One subsystem of SRR9205890.asm1 (Gibbons-Lab/2021_microbiome_course_data), a genome-scale metabolic model of an organism or community that the file does not name: 6 reactions and 4 genes.
The model file names no subsystems; reactions are grouped by the subsystem or pathway that their identifiers have in BiGG, VMH, KEGG or MetaCyc, so a group may be only a fragment of its pathway.

1. DACL
   4-aminobenzoate-glutamate + H2O + H+ <=> 4-Aminobenzoate + D-Glutamate  (cytosol)

2. Dihydropteroate synthase
   2 Amino 4 hydroxy 6 hydroxymethyl 7 8 dihydropteridine + 4-Aminobenzoate => Dihydropteroate + H2O  (cytosol)
   Genes: k141_35_107
   MetaNetX MNXR142732

3. Dihydrofolate:NAD+ oxidoreductase, EC 1.5.1.3
   Folate + H+ + NADH => 7,8-Dihydrofolate + NAD+  (cytosol)
   Genes: k141_28_268
   KEGG R02235; MetaNetX MNXR97399

4. Dihydroneopterin aldolase
   Dihydroneopterin => 2 Amino 4 hydroxy 6 hydroxymethyl 7 8 dihydropteridine + Glycolaldehyde  (cytosol)
   Genes: k141_28_362 or k141_29_50
   MetaNetX MNXR138235

5. 5,6,7,8-Tetrahydrofolate:NAD+ oxidoreductase, EC 1.5.1.3
   Folate + 2 H+ + 2 NADH => 2 NAD+ + 5,6,7,8-Tetrahydrofolate  (cytosol)
   Genes: k141_28_268
   KEGG R00937; MetaNetX MNXR104809

6. 5,6,7,8-Tetrahydrofolate:NADP+ oxidoreductase, EC 1.5.1.3
   Folate + 2 H+ + 2 NADPH => 2 NADP+ + 5,6,7,8-Tetrahydrofolate  (cytosol)
   Genes: k141_28_268
   KEGG R00940; MetaNetX MNXR104810

Genes: k141_28_268, k141_28_362, k141_29_50, k141_35_107

Subsystem: Folate biosynthesis